Glycolysis / Gluconeogenesis in Bacillus subtilis subsp. subtilis str. 168
Subsystem of bh1_transposed_filled_constrained (YahyaFarooqi/AntiGEM), a genome-scale metabolic model of Bacillus subtilis subsp. subtilis str. 168. It holds 10 reactions and 14 genes.
The model file names no subsystems; reactions are grouped by the subsystem or pathway that their identifiers have in BiGG, VMH, KEGG or MetaCyc, so a group may be only a fragment of its pathway.

1. Enolase (ENO), EC 4.2.1.11
   D-Glycerate 2-phosphate ⇌ H2O + Phosphoenolpyruvate  (cytosol)
   Genes: eno [BSU33900]

2. Pyruvate kinase (PYK), EC 2.7.1.40
   ADP + H+ + Phosphoenolpyruvate → ATP + Pyruvate  (cytosol)
   Genes: pyk [BSU29180]

3. Pyruvate dehydrogenase (PDH), EC 1.8.1.4, 1.2.1.51, 1.2.4.1, 2.3.1.12
   Coenzyme A + Nicotinamide adenine dinucleotide + Pyruvate → Acetyl-CoA + CO2 + Nicotinamide adenine dinucleotide - reduced  (cytosol)
   Genes: pdhA [BSU14580] and pdhB [BSU14590] and pdhC [BSU14600] and pdhD [BSU14610]

4. Glucose-6-phosphate isomerase (PGI), EC 5.3.1.9
   D-Glucose 6-phosphate ⇌ D-Fructose 6-phosphate  (cytosol)
   Genes: pgi [BSU31350]

5. Phosphofructokinase (PFK), EC 2.7.1.11
   ATP + D-Fructose 6-phosphate → ADP + D-Fructose 1,6-bisphosphate + H+  (cytosol)
   Genes: pfkA [BSU29190]

6. Fructose-bisphosphate aldolase (FBA), EC 4.1.2.13
   D-Fructose 1,6-bisphosphate ⇌ Dihydroxyacetone phosphate + Glyceraldehyde 3-phosphate  (cytosol)
   Genes: iolJ [BSU39670] or fbaA [BSU37120]

7. Triose-phosphate isomerase (TPI), EC 5.3.1.1
   Dihydroxyacetone phosphate ⇌ Glyceraldehyde 3-phosphate  (cytosol)
   Genes: tpiA [BSU33920]

8. Glyceraldehyde-3-phosphate dehydrogenase (GAPD), EC 1.2.1.12, 1.2.1.59
   Glyceraldehyde 3-phosphate + Nicotinamide adenine dinucleotide + Phosphate → 3-Phospho-D-glyceroyl phosphate + H+ + Nicotinamide adenine dinucleotide - reduced  (cytosol)
   Genes: gapA [BSU33940]

9. Phosphoglycerate kinase (PGK), EC 2.7.2.3
   3-Phospho-D-glycerate + ATP ⇌ 3-Phospho-D-glyceroyl phosphate + ADP  (cytosol)
   Genes: pgk [BSU33930]

10. Phosphoglycerate mutase (PGM), EC 5.4.2.1, 5.4.2.11, 5.4.2.12
   D-Glycerate 2-phosphate ⇌ 3-Phospho-D-glycerate  (cytosol)
   Genes: pgm [BSU33910]

Genes: iolJ, fbaA, gapA, eno, pgi, pyk, tpiA, pdhA, pdhB, pdhC, pdhD, pfkA, pgk, pgm